Tropane, piperidine and pyridine alkaloid biosynthesis in Eubacterium siraeum V10Sc8a
Subsystem of Path2Models BMID000000142489, a genome-scale metabolic model of Eubacterium siraeum V10Sc8a. It holds 2 reactions and 1 gene.
The model assigns no subsystems; reactions are grouped by the KEGG pathway of their KEGG reaction, so a group may be only a fragment of its pathway. Arrows are two-way because the pipeline did not curate directions.

1. L-Phenylalanine:2-oxoglutarate aminotransferase, EC 2.6.1.1, 2.6.1.24, 2.6.1.42, 2.6.1.5, 2.6.1.57, 2.6.1.58, 2.6.1.60, 2.6.1.7, 2.6.1.9
   2-oxoglutarate + L-phenylalanine ⇌ keto-phenylpyruvate + L-glutamate  (intracellular)
   Genes: ES1_21970

2. L-phenylalanine:pyruvate aminotransferase, EC 2.6.1.58
   pyruvate + L-phenylalanine ⇌ keto-phenylpyruvate + L-alanine zwitterion  (intracellular)
   Genes: ES1_21970